One subsystem of Gut microbiome atlas model msp_1793, a genome-scale metabolic model of Prevotella denticola (metagenomic species pangenome msp_1793): 10 reactions.
The model file names no subsystems; reactions are grouped by the subsystem or pathway that their identifiers have in BiGG, VMH, KEGG or MetaCyc, so a group may be only a fragment of its pathway.

1. GTP 7,8-8,9-dihydrolase (pyrophosphate-forming), EC 3.5.4.25
   3 H2O + GTP -> PPi + Formate + H+ + 2,5-Diamino-6-(5'-phosphoribosylamino)-4-pyrimidineone  (cytosol)

2. 2,5-Diamino-6-hydroxy-4-(5-phosphoribosylamino)-pyrimidine, EC 3.5.4.26
   H2O + H+ + 2,5-Diamino-6-(5'-phosphoribosylamino)-4-pyrimidineone -> NH3 + 5-Amino-6--5-phosphoribosylaminouracil  (cytosol)

3. 5-amino-6-(5-phosphoribitylamino)uracil:NADP+ 1'-oxidoreductase, EC 1.1.1.193
   NADPH + H+ + 5-Amino-6--5-phosphoribosylaminouracil -> NADP + 5-Amino-6--5-phosphoribitylaminouracil  (cytosol)

4. pyrimidine phosphatase, EC 3.1.3.-
   H2O + 5-Amino-6--5-phosphoribitylaminouracil -> Phosphate + H+ + 4--1-D-Ribitylamino-5-aminouracil  (cytosol)

5. 6,7-Dimethyl-8-(1-D-ribityl)lumazine:6,7-dimethyl-8-(1-D-ribityl), EC 2.5.1.9
   4--1-D-Ribitylamino-5-aminouracil + 3-4-dihydroxy-2-butanone4-phosphate <-> 2 H2O + Phosphate + H+ + 6-7-Dimethyl-8--1-D-ribityllumazine  (cytosol)

6. 6,7-Dimethyl-8-(1-D-ribityl)lumazine:6,7-dimethyl-8-(1-D-ribityl), EC 2.5.1.9
   2 6-7-Dimethyl-8--1-D-ribityllumazine -> Riboflavin + 4--1-D-Ribitylamino-5-aminouracil  (cytosol)

7. ATP:riboflavin 5'-phosphotransferase, EC 2.7.1.26
   ATP + Riboflavin -> ADP + FMN  (cytosol)

8. ATP:FMN adenylyltransferase, EC 2.7.7.2
   ATP + FMN -> PPi + FAD  (cytosol)

9. Riboflavin-5-phosphate phosphohydrolase (acid optimum), EC 3.1.3.2
   H2O + FMN -> Phosphate + H+ + Riboflavin  (cytosol)

10. 3,4-Dihydroxy-2-butanone 4-phosphate synthase, EC 4.1.99.12
   D-Ribulose5-phosphate -> Formate + H+ + 3-4-dihydroxy-2-butanone4-phosphate  (cytosol)

Subsystem: Riboflavin metabolism